AAA044D11 (celawson87/reverseEcology): One carbon pool by folate
Organism: an organism or community that the file does not name
4 reactions and 2 genes.
The model file names no subsystems; reactions are grouped by the subsystem or pathway that their identifiers have in BiGG, VMH, KEGG or MetaCyc, so a group may be only a fragment of its pathway.

1. 5-methyltetrahydrofolate:NADP+ oxidoreductase (rxn00910_c), EC 1.5.1.20
   5-Methyltetrahydrofolate + NADP ⇌ H+ + NADPH + 5-10-Methylenetetrahydrofolate  (cytosol)
   Genes: AAA044D11_CDS_1748

2. 5-methyltetrahydrofolate:NAD+ oxidoreductase (rxn04954_c), EC 1.5.1.20
   5-Methyltetrahydrofolate + NAD ⇌ H+ + NADH + 5-10-Methylenetetrahydrofolate  (cytosol)
   Genes: AAA044D11_CDS_1748

3. 5,10-methylenetetrahydrofolate:NADP+ oxidoreductase (rxn00907_c), EC 1.5.1.5
   NADP + 5-10-Methylenetetrahydrofolate ⇌ 5-10-Methenyltetrahydrofolate + NADPH  (cytosol)
   Genes: AAA044D11_CDS_1200 and AAA044D11_CDS_1200

4. 5,10-Methenyltetrahydrofolate 5-hydrolase(decyclizing) (rxn01211_c), EC 3.5.4.9
   5-10-Methenyltetrahydrofolate + H2O ⇌ H+ + 10-Formyltetrahydrofolate  (cytosol)
   Genes: AAA044D11_CDS_1200 and AAA044D11_CDS_1200